# Cardiolipin Biosynthesis CL(22:5(7Z,10Z,13Z,16Z,19Z)/18:1(9Z)/18:4(6Z,9Z,12Z,15Z)/22:6(4Z,7Z,10Z,13Z,16Z,19Z)) (SMP0241506)

Organism: Homo sapiens
Category: Metabolite Pathway / Metabolic

## Summary
Cardiolipin (CL) is an important component of the inner mitochondrial membrane where it constitutes about 20% of the total lipid composition. It is essential for the optimal function of numerous enzymes that are involved in mitochondrial energy metabolism (Wikipedia). Cardiolipin biosynthesis occurs mainly in the mitochondria, but there also exists an alternative synthesis route for CDP-diacylglycerol that takes place in the endoplasmic reticulum. This second route may supplement this pathway. All membrane-localized enzymes are coloured dark green in the image. First, dihydroxyacetone phosphate (or glycerone phosphate) from glycolysis is used by the cytosolic enzyme glycerol-3-phosphate dehydrogenase [NAD(+)] to synthesize sn-glycerol 3-phosphate. Second, the mitochondrial outer membrane enzyme glycerol-3-phosphate acyltransferase esterifies an acyl-group to the sn-1 position of sn-glycerol 3-phosphate to form 1-acyl-sn-glycerol 3-phosphate (lysophosphatidic acid or LPA). Third, the enzyme 1-acyl-sn-glycerol-3-phosphate acyltransferase converts LPA into phosphatidic acid (PA or 1,2-diacyl-sn-glycerol 3-phosphate) by esterifying an acyl-group to the sn-2 position of the glycerol backbone. PA is then transferred to the inner mitochondrial membrane to continue cardiolipin synthesis. Fourth, magnesium-dependent phosphatidate cytidylyltransferase catalyzes the conversion of PA into CDP-diacylglycerol. Fifth, CDP-diacylglycerol--glycerol-3-phosphate 3-phosphatidyltransferase synthesizes phosphatidylglycerophosphate (PGP). Sixth, phosphatidylglycerophosphatase and protein-tyrosine phosphatase dephosphorylates PGP to form phosphatidylglycerol (PG). Last, cardiolipin synthase catalyzes the synthesis of cardiolipin by transferring a phosphatidyl group from a second CDP-diacylglycerol to PG. It requires a divalent metal cation cofactor.

## Proteins
Glycerol-3-phosphate dehydrogenase [NAD(+)], cytoplasmic (GPD1, P21695); 1-Acyl-sn-glycerol-3-phosphate acyltransferase epsilon (AGPAT5, Q9NUQ2); Phosphatidate cytidylyltransferase 2 (CDS2, O95674); CDP-diacylglycerol--glycerol-3-phosphate 3-phosphatidyltransferase, mitochondrial (PGS1, Q32NB8); Phosphatidylglycerophosphatase and protein-tyrosine phosphatase 1 (PTPMT1, Q8WUK0); Cardiolipin synthase (CRLS1, Q9UJA2); Glycerol-3-phosphate acyltransferase

## Genes in the diagram
GPAM

## Metabolites
CDP-DG(22:5(7Z,10Z,13Z,16Z,19Z)/18:1(9Z)); Clupanodonoyl-CoA; Coenzyme A; Cytidine monophosphate; Cytidine triphosphate; Dihydroxyacetone phosphate; Glycerol 3-phosphate; Hydrogen Ion; LysoPA(22:5(7Z,10Z,13Z,16Z,19Z)/0:0); NAD; NADH; Oleoyl-CoA; PA(22:5(7Z,10Z,13Z,16Z,19Z)/18:1(9Z)); PG(16:0/16:0); PGP(22:5(7Z,10Z,13Z,16Z,19Z)/18:1(9Z)); Phosphate; Pyrophosphate; Water

## Reactions among these elements
1. Dihydroxyacetone phosphate + NADH => Glycerol 3-phosphate + NAD; catalysed by Glycerol-3-phosphate dehydrogenase [NAD(+)], cytoplasmic (GPD1)
2. Clupanodonoyl-CoA + Glycerol 3-phosphate => Coenzyme A + LysoPA(22:5(7Z,10Z,13Z,16Z,19Z)/0:0); catalysed by Glycerol-3-phosphate acyltransferase (GPAM)
3. LysoPA(22:5(7Z,10Z,13Z,16Z,19Z)/0:0) + Oleoyl-CoA => PA(22:5(7Z,10Z,13Z,16Z,19Z)/18:1(9Z)) + Coenzyme A; catalysed by 1-Acyl-sn-glycerol-3-phosphate acyltransferase epsilon (AGPAT5)
4. Cytidine triphosphate + PA(22:5(7Z,10Z,13Z,16Z,19Z)/18:1(9Z)) => Pyrophosphate + CDP-DG(22:5(7Z,10Z,13Z,16Z,19Z)/18:1(9Z)); catalysed by Phosphatidate cytidylyltransferase 2 (CDS2)
5. CDP-DG(22:5(7Z,10Z,13Z,16Z,19Z)/18:1(9Z)) + Glycerol 3-phosphate => PGP(22:5(7Z,10Z,13Z,16Z,19Z)/18:1(9Z)) + Cytidine monophosphate; catalysed by CDP-diacylglycerol--glycerol-3-phosphate 3-phosphatidyltransferase, mitochondrial (PGS1)

## References
PMID 16678169, PMID 21173190, PMID 22409430, PMID 18238778, PMID 16460752, PMID 24549054, PMID 7772607, PMID 14702039, PMID 17974005